Nitrogen metabolism - Burkholderia multivorans ATCC BAA-247
KEGG pathway bmul00910
Organism: Burkholderia multivorans ATCC BAA-247 (Prokaryotes > Bacteria > Betaproteobacteria > Burkholderia)
Genes are placed on KEGG's reference pathway by orthology. The organism may not use every step.
Class: Metabolism > Energy metabolism

[Dissimilatory nitrate reduction, nitrate => ammonia (module M00530, complete in this genome)]
1. Nitrate => Nitrite. Nitrite + Acceptor + H2O <=> Nitrate + Reduced acceptor (R00798, EC 1.7.99.-). Catalysed by nitrate reductase / nitrite oxidoreductase, alpha subunit: NP80_5447; nitrate reductase / nitrite oxidoreductase, beta subunit: narH (NP80_5448); nitrate reductase gamma subunit: narI (NP80_5450). Alternatively: Nitrate + Hydroquinone <=> Nitrite + Quinone + H2O (R09497, EC 1.7.5.1). Catalysed by nitrate reductase / nitrite oxidoreductase, alpha subunit: NP80_5447; nitrate reductase / nitrite oxidoreductase, beta subunit: narH; nitrate reductase gamma subunit: narI.
2. Nitrite => Ammonia. Ammonia + 3 NAD+ + 2 H2O <=> Nitrite + 3 NADH + 3 H+ (R00787, EC 1.7.1.15). Catalysed by nitrite reductase (NADH) large subunit: nirB (NP80_4468); nitrite reductase (NADH) small subunit: nirD (NP80_4467).

[Further reactions]
- Ammonia => L-Glutamine. ATP + L-Glutamate + Ammonia <=> ADP + Orthophosphate + L-Glutamine (R00253, EC 6.3.1.2). Catalysed by glutamine synthetase: glnA (NP80_2268), NP80_2284, NP80_3115.
- L-Glutamate <=> Ammonia. L-Glutamate + NAD+ + H2O <=> 2-Oxoglutarate + Ammonia + NADH + H+ (R00243, EC 1.4.1.2, 1.4.1.3). Catalysed by glutamate dehydrogenase (NAD(P)+): NP80_703; glutamate dehydrogenase: NP80_4599.
- L-Glutamate <=> Ammonia. L-Glutamate + NADP+ + H2O <=> 2-Oxoglutarate + Ammonia + NADPH + H+ (R00248, EC 1.4.1.13, 1.4.1.3). Catalysed by glutamate dehydrogenase (NAD(P)+): NP80_703; glutamate synthase (NADPH) large chain: NP80_447; glutamate synthase (NADPH) small chain: gltD (NP80_448).
- L-Glutamine => L-Glutamate. 2 L-Glutamate + NADP+ <=> L-Glutamine + 2-Oxoglutarate + NADPH + H+ (R00114, EC 1.4.1.13). Catalysed by glutamate synthase (NADPH) large chain: NP80_447; glutamate synthase (NADPH) small chain: gltD.
- CO2 => HCO3-. HCO3- + H+ <=> CO2 + H2O (R10092, EC 4.2.1.1). Catalysed by carbonic anhydrase: NP80_3044, NP80_2379.
- 2-Nitropropane => Nitrite. Ethylnitronate + Oxygen + Reduced FMN <=> Acetaldehyde + Nitrite + FMN + H2O (R00025, EC 1.13.12.16). Catalysed by nitronate monooxygenase: NP80_1783, NP80_1828, NP80_3364, NP80_3088, NP80_318.

[Other genes on the map]
- NP80_5452: major Facilitator Superfamily protein [K02575]
- NP80_4469: major Facilitator Superfamily protein [K02575]

[Modules complete in this genome]
- Dissimilatory nitrate reduction, nitrate => ammonia (M00530)
